One subsystem of Allomuricauda_algicola (AuReMe/HoloInteract), a genome-scale metabolic model of Flagellimonas algicola: 5 reactions and 7 genes.

reaction | equation | compartment | EC | gene rule | PMID
carbamoyl-phosphate synthase large subunit | 2 ATP + L-glutamine + hydrogencarbonate + H2O => L-glutamate + carbamoyl phosphate + 2 ADP + phosphate + 2 H+ | cytosol | - | (FGG15_RS08395) or (FGG15_RS05065) | -
aspartate carbamoyltransferase catalytic subunit | L-aspartate + carbamoyl phosphate <=> H+ + N-carbamoyl-L-aspartate + phosphate | cytosol | - | FGG15_RS00405 | -
dihydroorotase | (S)-dihydroorotate + H2O <=> H+ + N-carbamoyl-L-aspartate | cytosol | - | (FGG15_RS02020) or (FGG15_RS14825) | -
orotate phosphoribosyltransferase | orotidine 5'-phosphate + diphosphate <=> 5-phospho-α-D-ribose 1-diphosphate + orotate | cytosol | - | FGG15_RS19355 | -
orotidine-5'-phosphate decarboxylase | H+ + orotidine 5'-phosphate => CO2 + UMP | cytosol | - | FGG15_RS06930 | -

Genes: FGG15_RS00405, FGG15_RS08395, FGG15_RS05065, FGG15_RS02020, FGG15_RS14825, FGG15_RS19355, FGG15_RS06930

Subsystem: UMP biosynthesis III